Path2Models BMID000000141314: Fatty acid elongation
Organism: Vibrio cholerae serotype O1 (strain M66-2)
25 reactions and 14 genes.
The model assigns no subsystems; reactions are grouped by the KEGG pathway of their KEGG reaction, so a group may be only a fragment of its pathway. Arrows are two-way because the pipeline did not curate directions.

1. butanoyl-CoA:acetyl-CoA C-butanoyltransferase (MNXR343_i), EC 2.3.1.155, 2.3.1.16, 2.3.1.9
   CoA + 3-oxohexanoyl-CoA <-> acetyl-CoA(4-) + butanoyl-CoA  (intracellular)
   Genes: VCM66_A0648 or VCM66_1001 or VCM66_2679

2. Hexanoyl-CoA:acetyl-CoA C-acyltransferase (MNXR344_i), EC 2.3.1.155, 2.3.1.16, 2.3.1.9
   CoA + 3-oxooctanoyl-CoA <-> acetyl-CoA(4-) + hexanoyl-CoA  (intracellular)
   Genes: VCM66_1001 or VCM66_2679

3. Octanoyl-CoA:acetyl-CoA C-acyltransferase (MNXR345_i), EC 2.3.1.155, 2.3.1.16, 2.3.1.9
   CoA + 3-oxodecanoyl-CoA <-> acetyl-CoA(4-) + octanoyl-CoA(4-)  (intracellular)
   Genes: VCM66_1001 or VCM66_2679

4. Decanoyl-CoA:acetyl-CoA C-acyltransferase (MNXR346_i), EC 2.3.1.155, 2.3.1.16, 2.3.1.9
   CoA + 3-oxolauroyl-CoA <-> acetyl-CoA(4-) + decanoyl-CoA  (intracellular)
   Genes: VCM66_1001 or VCM66_2679

5. Lauroyl-CoA:acetyl-CoA C-acyltransferase (MNXR347_i), EC 2.3.1.155, 2.3.1.16, 2.3.1.9
   CoA + 3-oxotetradecanoyl-CoA <-> acetyl-CoA(4-) + lauroyl-CoA(4-)  (intracellular)
   Genes: VCM66_1001 or VCM66_2679

6. myristoyl-CoA:acetylCoA C-myristoyltransferase (MNXR348_i), EC 2.3.1.155, 2.3.1.16, 2.3.1.9
   CoA + 3-oxopalmitoyl-CoA(4-) <-> acetyl-CoA(4-) + myristoyl-CoA(4-)  (intracellular)
   Genes: VCM66_1001 or VCM66_2679

7. trans-Tetradec-2-enoyl-CoA reductase (MNXR15513_i), EC 1.3.1.38, 1.3.1.8
   H(+) + NADPH + trans-tetradec-2-enoyl-CoA <-> myristoyl-CoA(4-) + NADP(+)  (intracellular)
   Genes: VCM66_2154

8. hexadecanoyl-CoA:NADP+ trans-2-oxidoreductase (MNXR14765_i), EC 1.3.1.38, 1.3.1.8
   H(+) + (E)-hexadec-2-enoyl-CoA + NADPH <-> NADP(+) + palmitoyl-CoA  (intracellular)
   Genes: VCM66_2154

9. trans-Dodec-2-enoyl-CoA reductase (MNXR15466_i), EC 1.3.1.38, 1.3.1.8
   H(+) + NADPH + trans-dodec-2-enoyl-CoA(4-) <-> lauroyl-CoA(4-) + NADP(+)  (intracellular)
   Genes: VCM66_2154

10. trans-Dec-2-enoyl-CoA reductase (MNXR15771_i), EC 1.3.1.38, 1.3.1.8
   H(+) + trans-dec-2-enoyl-CoA + NADPH <-> decanoyl-CoA + NADP(+)  (intracellular)
   Genes: VCM66_2154

11. trans-Oct-2-enoyl-CoA reductase (MNXR11079_i), EC 1.3.1.38, 1.3.1.8
   H(+) + NADPH + trans-oct-2-enoyl-CoA <-> octanoyl-CoA(4-) + NADP(+)  (intracellular)
   Genes: VCM66_2154

12. trans-Hex-2-enoyl-CoA reductase (MNXR11078_i), EC 1.3.1.38, 1.3.1.8
   H(+) + NADPH + trans-hex-2-enoyl-CoA <-> NADP(+) + hexanoyl-CoA  (intracellular)
   Genes: VCM66_2154

13. Palmitoyl-CoA hydrolase (MNXR1988_i), EC 3.1.2.2, 3.1.2.22
   H2O + palmitoyl-CoA <-> H(+) + palmitate + CoA  (intracellular)
   Genes: VCM66_1641 or VCM66_1018 or VCM66_A0742 or VCM66_1909 or VCM66_2406 or MetaCyc_GJAW_3669_MONOMER or MetaCyc_GJAW_1704_MONOMER or MetaCyc_GJAW_1961_MONOMER

14. (S)-hydroxyhexanoyl-CoA:NAD+ oxidoreductase (MNXR2901_i), EC 1.1.1.211, 1.1.1.35
   H(+) + NADH(2-) + 3-oxohexanoyl-CoA <-> (S)-3-hydroxyhexanoyl-CoA + NAD(+)  (intracellular)
   Genes: VCM66_1002 or VCM66_2678

15. (S)-Hydroxyhexanoyl-CoA hydro-lyase (MNXR1866_i), EC 4.2.1.-, 4.2.1.17, 4.2.1.74
   H2O + trans-hex-2-enoyl-CoA <-> (S)-3-hydroxyhexanoyl-CoA  (intracellular)
   Genes: VCM66_1002 or VCM66_2678

16. (S)-hydroxyoctanoyl-CoA:NAD+ oxidoreductase (MNXR2902_i), EC 1.1.1.211, 1.1.1.35
   H(+) + NADH(2-) + 3-oxooctanoyl-CoA <-> (S)-3-hydroxyoctanoyl-CoA + NAD(+)  (intracellular)
   Genes: VCM66_1002 or VCM66_2678

17. (S)-Hydroxyoctanoyl-CoA hydro-lyase (MNXR1867_i), EC 4.2.1.17, 4.2.1.74
   H2O + trans-oct-2-enoyl-CoA <-> (S)-3-hydroxyoctanoyl-CoA  (intracellular)
   Genes: VCM66_1002 or VCM66_2678

18. (S)-hydroxydecanoyl-CoA:NAD+ oxidoreductase (MNXR2903_i), EC 1.1.1.211, 1.1.1.35
   H(+) + NADH(2-) + 3-oxodecanoyl-CoA <-> (S)-3-hydroxydecanoyl-CoA + NAD(+)  (intracellular)
   Genes: VCM66_1002 or VCM66_2678

19. (S)-Hydroxydecanoyl-CoA hydro-lyase (MNXR1868_i), EC 4.2.1.17, 4.2.1.74
   H2O + trans-dec-2-enoyl-CoA <-> (S)-3-hydroxydecanoyl-CoA  (intracellular)
   Genes: VCM66_1002 or VCM66_2678

20. (S)-3-hydroxydodecanoyl-CoA:NAD+ oxidoreductase (MNXR2904_i), EC 1.1.1.211, 1.1.1.35
   H(+) + NADH(2-) + 3-oxolauroyl-CoA <-> (S)-3-hydroxylauroyl-CoA + NAD(+)  (intracellular)
   Genes: VCM66_1002 or VCM66_2678

21. (S)-3-Hydroxydodecanoyl-CoA hydro-lyase (MNXR1869_i), EC 4.2.1.17, 4.2.1.74
   H2O + trans-dodec-2-enoyl-CoA(4-) <-> (S)-3-hydroxylauroyl-CoA  (intracellular)
   Genes: VCM66_1002 or VCM66_2678

22. (S)-3-Hydroxytetradecanoyl-CoA:NAD+ oxidoreductase (MNXR2905_i), EC 1.1.1.211, 1.1.1.35
   H(+) + NADH(2-) + 3-oxotetradecanoyl-CoA <-> (S)-3-hydroxytetradecanoyl-CoA + NAD(+)  (intracellular)
   Genes: VCM66_1002 or VCM66_2678

23. (S)-3-Hydroxytetradecanoyl-CoA hydro-lyase (MNXR1870_i), EC 4.2.1.17, 4.2.1.74
   H2O + trans-tetradec-2-enoyl-CoA <-> (S)-3-hydroxytetradecanoyl-CoA  (intracellular)
   Genes: VCM66_1002 or VCM66_2678

24. (S)-3-Hydroxyhexadecanoyl-CoA:NAD+ oxidoreductase (MNXR2906_i), EC 1.1.1.211, 1.1.1.35
   H(+) + NADH(2-) + 3-oxopalmitoyl-CoA(4-) <-> NAD(+) + (S)-3-hydroxypalmitoyl-CoA  (intracellular)
   Genes: VCM66_1002 or VCM66_2678

25. (S)-3-Hydroxyhexadecanoyl-CoA hydro-lyase (MNXR1871_i), EC 4.2.1.17, 4.2.1.74
   H2O + (E)-hexadec-2-enoyl-CoA <-> (S)-3-hydroxypalmitoyl-CoA  (intracellular)
   Genes: VCM66_1002 or VCM66_2678

Genes: VCM66_A0648, VCM66_1001, VCM66_2679, VCM66_1002, VCM66_2678, VCM66_1641, VCM66_1018, VCM66_A0742, VCM66_1909, VCM66_2406, MetaCyc_GJAW_3669_MONOMER, MetaCyc_GJAW_1704_MONOMER, MetaCyc_GJAW_1961_MONOMER, VCM66_2154